Path2Models BMID000000141070: Penicillin and cephalosporin biosynthesis
Organism: Sebaldella termitidis (strain ATCC 33386 / NCTC 11300)
1 reaction and 1 gene.
The model assigns no subsystems; reactions are grouped by the KEGG pathway of their KEGG reaction, so a group may be only a fragment of its pathway. Arrows are two-way because the pipeline did not curate directions.

- H2O + penicillin <=> penicilloic acid in the intracellular. Penicillin hydrolase (EC 3.5.2.6), encoded by Sterm_3353. KEGG R06363.